One subsystem of AGORA2 Escherichia coli JB1 95, a genome-scale metabolic model of Escherichia coli JB1 95, version 2.01: 29 reactions and 32 genes.

- chorismate + L-glutamine → 4-amino-4-deoxychorismate + L-glutamate in the cytosol. 4-amino-4-deoxychorismate synthase (EC 2.6.1.85), encoded by 869682.4.2675_21.peg or 869682.4.3886_22.peg.
- 4-amino-4-deoxychorismate → 4-Aminobenzoate + H+ + Pyruvate in the cytosol. 4-aminobenzoate synthase (EC 4.1.3.38), encoded by 869682.4.68.peg.
- 2-Amino-4-hydroxy-6-hydroxymethyl-7,8-dihydropteridine + 4-Aminobenzoate → Dihydropteroate + H2O in the cytosol. dihydropteroate synthase (EC 2.5.1.15), encoded by (WP_000764731.1 or ECJB195_RS12520) or WP_000445231.1.
- ATP + Dihydropteroate + L-glutamate → ADP + 7,8-Dihydrofolate + H+ + phosphate in the cytosol. dihydrofolate synthase (EC 6.3.2.12), encoded by 869682.4.1791_11_19.peg.
- 7,8-Dihydrofolate + NADP+ ⇌ Folate + NADPH in the cytosol. dihydrofolate reductase (EC 1.5.1.3), encoded by ECJB195_RS08095 or (ECJB195_RS03985 or WP_000624375.1).
- 7,8-Dihydrofolate + H+ + NADPH ⇌ NADP+ + 5,6,7,8-Tetrahydrofolate in the cytosol. Dihydrofolate Reductase (EC 1.5.1.3), encoded by 869682.4.4705_12.peg.
- 5-formyltetrahydrofolate(2-) + L-glutamate ⇌ H+ + N-Formyl-L-glutamate + 5,6,7,8-Tetrahydrofolate in the cytosol. 5-Formyltetrahydrofolate:L-glutamate N-formiminotransferase, encoded by ECJB195_RS13050 or WP_000004477.1.
- ATP + L-glutamate + 5,6,7,8-Tetrahydrofolate → ADP + H+ + phosphate + Tetrahydrofolyl-[Glu](2) in the cytosol. TetrahydrofolateL-glutamate gamma-ligase (ADP-forming) (EC 6.3.2.17), encoded by 869682.4.1791_11_19.peg.
- 5-Formiminotetrahydrofolate + L-glutamate ⇌ N-Formimidoyl-L-glutamate + H+ + 5,6,7,8-Tetrahydrofolate in the cytosol. Glutamate formiminotransferase (EC 2.1.2.5) @ Glutamate formyltransferase, encoded by WP_000004477.1 or ECJB195_RS13050.
- Glycine + NAD+ + 5,6,7,8-Tetrahydrofolate → CO2 + 5,10-Methylenetetrahydrofolate + NADH + Ammonium in the cytosol. Glycine Cleavage System (EC 2.1.2.10), encoded by ECJB195_RS19170 or WP_001028614.1.
- 5-Methyltetrahydrofolate + NADP+ ⇌ 2 H+ + 5,10-Methylenetetrahydrofolate + NADPH in the cytosol. methylenetetrahydrofolate reductase NADPH2 (EC 1.5.1.20), encoded by ECJB195_RS02640 or WP_000007523.1.
- 5,10-Methylenetetrahydrofolate + NADP+ ⇌ 5,10-Methenyltetrahydrofolate + NADPH in the cytosol. Methylenetetrahydrofolate Dehydrogenase (NADP) (EC 1.5.1.5), encoded by ECJB195_RS01220 and ECJB195_RS01220.
- 5-formyltetrahydrofolate(2-) + H+ ⇌ H2O + 5,10-Methenyltetrahydrofolate in the cytosol. aminomethyltransferase, encoded by ECJB195_RS19170 or WP_001028614.1.
- H2O + 5,10-Methenyltetrahydrofolate ⇌ 10-Formyltetrahydrofolate + H+ in the cytosol. Methenyltetrahydrofolate Cyclohydrolase (EC 3.5.4.9), encoded by ECJB195_RS01220 and ECJB195_RS01220.
- 10-Formyltetrahydrofolate + ATP + 4 L-glutamate → 10-formyltetrahydrofolate-[Glu](5) + ADP + 3 H2O + H+ + phosphate in the cytosol. Folylpolyglutamate Synthetase (10Fthf) (EC 6.3.2.17), encoded by ECJB195_RS17485 and ECJB195_RS17485.
- 10-Formyltetrahydrofolate + H2O → Formate + H+ + 5,6,7,8-Tetrahydrofolate in the cytosol. formyltetrahydrofolate deformylase (EC 3.5.1.10), encoded by WP_000555849.1 or ECJB195_RS23220.
- N2-Formyl-N1-(5-phospho-D-ribosyl)glycinamide + 2 H+ + 5,6,7,8-Tetrahydrofolate ⇌ N1-(5-Phospho-D-ribosyl)glycinamide + H2O + 5,10-Methenyltetrahydrofolate in the cytosol. rxn03005, encoded by WP_001028614.1 or ECJB195_RS19170.
- 2-Amino-4-hydroxy-6-hydroxymethyl-7,8-dihydropteridine diphosphate + 4-Aminobenzoate → Dihydropteroate + Diphosphate in the cytosol. dihydropteroate synthase (EC 2.5.1.15), encoded by 869682.4.2846.peg.
- 7,8-dihydroneopterin 3-triphosphate(4-) + 3 H2O → Dihydroneopterin + 2 H+ + 3 phosphate in the cytosol. alkaline phosphatase (Dihydroneopterin) (EC 3.1.3.1), encoded by WP_021351687.1 or WP_001180889.1 or ECJB195_RS28640 or ECJB195_RS01930.
- Dihydroneopterin → 2-Amino-4-hydroxy-6-hydroxymethyl-7,8-dihydropteridine + glycolaldehyde in the cytosol. dihydroneopterin aldolase (EC 4.1.2.25), encoded by 869682.4.2971_7.peg.
- 2-Amino-4-hydroxy-6-hydroxymethyl-7,8-dihydropteridine + ATP → 2-Amino-4-hydroxy-6-hydroxymethyl-7,8-dihydropteridine diphosphate + AMP + H+ in the cytosol. 2-amino-4-hydroxy-6-hydroxymethyldihydropteridine diphosphokinase (EC 2.7.6.3), encoded by 869682.4.4806.peg.
- meso-2,6-Diaminoheptanedioate + H2O + NADP+ ⇌ H+ + L-2-Amino-6-oxopimelate + NADPH + Ammonium in the cytosol. Meso-diaminopimelate D-dehydrogenase (EC 1.4.1.16), encoded by 869682.4.3292.peg.
- 7,8-dihydroneopterin 3-triphosphate(4-) + H2O → Dihydroneopterin monophosphate + H+ + Diphosphate in the cytosol. Dihydroneopterin triphosphate pyrophosphatase (EC 3.6.1.-), no gene assigned.
- Dihydroneopterin monophosphate + H2O → Dihydroneopterin + phosphate in the cytosol. Dihydroneopterin monophosphate dephosphorylase (EC 3.6.1.-), no gene assigned.
- 5-formyltetrahydrofolate(2-) + ATP → ADP + 5,10-Methenyltetrahydrofolate + phosphate in the cytosol. 5-Formethyltetrahydrofolate Cyclo-Ligase (EC 6.3.3.2), encoded by WP_000192748.1 or ECJB195_RS10040.
- GTP + H2O → Formamidopyrimidine nucleoside triphosphate in the cytosol. GTP 7, 8-8, 9-Dihydrolase (EC 3.5.4.16), encoded by ECJB195_RS06935.
- Formamidopyrimidine nucleoside triphosphate + H2O → 2,5-Diaminopyrimidine nucleoside triphosphate + Formate + H+ in the cytosol. Formamidopyrimidine Nucleoside Triphosphate 7, 8-8, 9-Dihydrolase (EC 3.5.4.16), encoded by ECJB195_RS06935.
- 2,5-Diaminopyrimidine nucleoside triphosphate → 2,5-Diamino-6-(5-triphosphoryl-3,4-trihydroxy-2-oxopentyl)- amino-4-oxopyrimidine in the cytosol. GTP 7, 8-8, 9-Dihydrolase (EC 3.5.4.16), encoded by ECJB195_RS06935.
- 7,8-dihydroneopterin 3-triphosphate(4-) + H2O → 2,5-Diamino-6-(5-triphosphoryl-3,4-trihydroxy-2-oxopentyl)- amino-4-oxopyrimidine in the cytosol. 2-Amino-4-Hydroxy-6- (Erythro-1, 2, 3-Trihydroxypropyl) Dihydropteridine Triphosphate 7, 8-8, 9-Dihydrolase (EC 3.5.4.16), encoded by ECJB195_RS06935.

Subsystem: Folate metabolism